De Novo Triacylglycerol Biosynthesis TG(i-20:0/a-15:0/18:0) (SMP0040250, PW041154)

Organism: Homo sapiens
Category: Metabolic

Description:
A triglyceride (TG, triacylglycerol, TAG, or triacylglyceride) is an ester derived from glycerol and three fatty acids. Triglycerides are the main constituents of body fat in humans and other animals, as well as vegetable fat. They are also present in the blood to enable the bidirectional transference of adipose fat and blood glucose from the liver, and are a major component of human skin oils. (Wikipedia) De novo biosynthesis of triglycerides is also known as the phosphatidic acid pathway, and it is mainly associated with the liver and adipose tissue. All membrane-localized enzymes are coloured dark green in the image. First, dihydroxyacetone phosphate (or glycerone phosphate) from glycolysis is used by the cytosolic enzyme glycerol-3-phosphate dehydrogenase [NAD(+)] to synthesize sn-glycerol 3-phosphate. Second, the mitochondrial outer membrane enzyme glycerol-3-phosphate acyltransferase esterifies an acyl-group to the sn-1 position of sn-glycerol 3-phosphate to form 1-acyl-sn-glycerol 3-phosphate (lysophosphatidic acid or LPA). The next three steps are localized to the endoplasmic reticulum membrane. The enzyme 1-acyl-sn-glycerol-3-phosphate acyltransferase converts LPA into phosphatidic acid (1,2-diacyl-sn-glycerol 3-phosphate) by esterifying an acyl-group to the sn-2 position of the glycerol backbone. Next, magnesium-dependent phosphatidate phosphatase catalyzes the conversion of phosphatidic acid into diacylglycerol. Last, the enzyme diacylglycerol O-acyltransferase synthesizes triacylglycerol from diacylglycerol and a fatty acyl-CoA.

Proteins:
Glycerol-3-phosphate acyltransferase 1, mitochondrial (GPAM, Q9HCL2); Glycerol-3-phosphate dehydrogenase [NAD(+)], cytoplasmic (GPD1, P21695); 1-acyl-sn-glycerol-3-phosphate acyltransferase alpha (AGPAT1, Q99943); Diacylglycerol O-acyltransferase 1 (DGAT1, O75907); Phosphatidate phosphatase LPIN1 (LPIN1, Q14693)

Metabolites:
Anteisopentadecanoyl-CoA; Coenzyme A; DG(i-20:0/a-15:0/0:0); Dihydroxyacetone phosphate; Glycerol 3-phosphate; Hydrogen Ion; Isoeicosanoyl-CoA; LPA(i-20:0/0:0); NAD; NADH; PA(i-20:0/a-15:0); Phosphate; Stearoyl-CoA; TG(i-20:0/a-15:0/18:0); Water

Reactions:
1. NADH + Dihydroxyacetone phosphate + Hydrogen Ion => NAD + Glycerol 3-phosphate; catalyst: Glycerol-3-phosphate dehydrogenase [NAD(+)], cytoplasmic (GPD1)
2. Isoeicosanoyl-CoA + Glycerol 3-phosphate => Coenzyme A + LPA(i-20:0/0:0); catalyst: Glycerol-3-phosphate acyltransferase 1, mitochondrial (GPAM)
3. Anteisopentadecanoyl-CoA + LPA(i-20:0/0:0) => Coenzyme A + PA(i-20:0/a-15:0); catalyst: 1-acyl-sn-glycerol-3-phosphate acyltransferase alpha (AGPAT1)
4. Water + PA(i-20:0/a-15:0) => DG(i-20:0/a-15:0/0:0) + Phosphate; catalyst: Phosphatidate phosphatase LPIN1 (LPIN1)
5. DG(i-20:0/a-15:0/0:0) + Stearoyl-CoA => Coenzyme A + TG(i-20:0/a-15:0/18:0); catalyst: Diacylglycerol O-acyltransferase 1 (DGAT1)

Linked pathways:
Glycolysis via Dihydroxyacetone phosphate

References:
PMID 18238778, PMID 21873652, PMID 16214399, PMID 8944226, PMID 24549054, PMID 7772607, PMID 14702039, PMID 17974005